pyrimidine deoxyribonucleotide phosphorylation in an organism or community that the file does not name
Subsystem of filtered-Reactions.tbl (DriesClose/Validation-PaRMMoSaHN), a genome-scale metabolic model of an organism or community that the file does not name. It holds 3 reactions and 3 genes.

reaction | equation | compartment | EC | gene rule | PMID
ATP:dTMP phosphotransferase | H+ + ATP + dTMP ⇌ ADP + dTDP | cytosol | 2.7.4.12, 2.7.4.13, 2.7.4.9 | MAHDIM_02620 or MAHDIM_11015 | -
ATP:dUMP phosphotransferase | H+ + ATP + dUMP ⇌ ADP + dUDP | cytosol | 2.7.4.12, 2.7.4.13, 2.7.4.9 | MAHDIM_02620 | -
ATP:deoxynucleoside-phosphate phosphotransferase | ATP + Deoxynucleoside phosphate ⇌ ADP + Deoxynucleoside diphosphate | cytosol | 2.7.4.25, 2.7.4.14, 2.7.4.13 | MAHDIM_09620 | -

Genes: MAHDIM_02620, MAHDIM_11015, MAHDIM_09620